Genome-scale model of Yarrowia lipolytica W29 (yhong075-sketch/iyali26_gem): Transport, Golgi membrane
Organism: Yarrowia lipolytica
8 reactions and 1 gene.

1. H2O transport, cytoplasm-Golgi membrane
   H2O [cytoplasm] <-> H2O [Golgi membrane]
   Rhea 29667, 29668; MetaNetX MNXR98641

2. phosphate transport, cytoplasm-Golgi membrane
   phosphate [cytoplasm] <-> phosphate [Golgi membrane]
   Rhea 32823, 32824; MetaNetX MNXR146072

3. H+ transport, cytoplasm-Golgi membrane
   H+_p+1 [cytoplasm] <-> H+_p+1 [Golgi membrane]
   MetaNetX MNXR02

4. carbon dioxide transport, cytoplasm-Golgi membrane
   CO2 [cytoplasm] <-> CO2 [Golgi membrane]
   Rhea 74891, 74892; MetaNetX MNXR96810

5. ATP transport, cytoplasm-Golgi membrane
   ATP [cytoplasm] <-> ATP [Golgi membrane]
   Rhea 75687, 75688; MetaNetX MNXR96140

6. ADP transport, cytoplasm-Golgi membrane
   ADP [cytoplasm] <-> ADP [Golgi membrane]
   Rhea 75783, 75784; MetaNetX MNXR95484

7. phosphatidyl-L-serine transport
   phosphatidyl-L-serine [cytoplasm] <-> phosphatidyl-L-serine [Golgi membrane]
   Genes: YALI1_E05004g [YALI1E05004g]

8. phosphatidylethanolamine transport
   phosphatidylethanolamine [cytoplasm] <-> phosphatidylethanolamine [Golgi membrane]
   Genes: YALI1_E05004g [YALI1E05004g]
   MetaNetX MNXR102504